Valine, leucine and isoleucine biosynthesis in Firmicutes bacterium CAG:534 (metagenomic species pangenome msp_0330)
Subsystem of Gut microbiome atlas model msp_0330, a genome-scale metabolic model of Firmicutes bacterium CAG:534 (metagenomic species pangenome msp_0330). It holds 12 reactions.
The model file names no subsystems; reactions are grouped by the subsystem or pathway that their identifiers have in BiGG, VMH, KEGG or MetaCyc, so a group may be only a fragment of its pathway.

reaction | equation | compartment | EC | gene rule | PMID
rxn00735 | NADH + CO2 + 2-Oxobutyrate ⇌ NAD + D-erythro-3-Methylmalate | cytosol | 1.1.1.85 | - | -
rxn02751 | H2O + Citraconate ⇌ D-erythro-3-Methylmalate | cytosol | - | - | -
rxn00902: 3-Carboxy-3-hydroxy-4-methylpentanoate 3-methyl-2-oxobutanoate-lyase | H2O + Acetyl-CoA + 3-Methyl-2-oxobutanoate → CoA + H+ + 2-Isopropylmalate | cytosol | 2.3.3.13, 4.1.3.12 | - | -
rxn02789: 2-Isopropylmalate hydro-lyase | 2-Isopropylmalate ⇌ H2O + 2-Isopropylmaleate | cytosol | 4.2.1.33 | - | -
rxn02811: 3-Isopropylmalate hydro-lyase | 3-Isopropylmalate ⇌ H2O + 2-Isopropylmaleate | cytosol | 4.2.1.33 | - | -
rxn02749: (R)-2-Methylmalate hydro-lyase | D-Citramalate ⇌ H2O + Citraconate | cytosol | 4.2.1.35 | - | -
rxn03062: 3-Isopropylmalate:NAD+ oxidoreductase | NAD + 3-Isopropylmalate ⇌ NADH + H+ + 2-isopropyl-3-oxosuccinate | cytosol | 1.1.1.85 | - | -
rxn03068: (R)-2,3-Dihydroxy-3-methylbutanoate:NADP+ oxidoreductase | NADPH + H+ + 2-Oxo-3-hydroxyisovalerate → NADP + 2,3-Dihydroxy-isovalerate | cytosol | 1.1.1.86 | - | -
rxn08043: 2-aceto-2-hydroxybutanoate synthase | Pyruvate + H+ + 2-Oxobutyrate → CO2 + 2-Aceto-2-hydroxybutanoate | cytosol | 4.1.3.18 | - | -
rxn03436: (S)-2-Aceto-2-hydroxybutanoate:NADP+ oxidoreductase (isomerizing) | 2-Aceto-2-hydroxybutanoate ⇌ (R)-3-Hydroxy-3-methyl-2-oxopentanoate | cytosol | 1.1.1.86, 5.4.99.3 | - | -
rxn03435: (R)-2,3-Dihydroxy-3-methylpentanoate:NADP+ oxidoreductase | NADPH + H+ + (R)-3-Hydroxy-3-methyl-2-oxopentanoate → NADP + 2,3-Dihydroxy-3-methylvalerate | cytosol | 1.1.1.86 | - | -
rxn03437: (R)-2,3-Dihydroxy-3-methylpentanoate hydro-lyase | 2,3-Dihydroxy-3-methylvalerate → H2O + 3MOP | cytosol | 4.2.1.9 | - | -